Generated from BioCyc Pathway/Genome Database (bernardnguyen/RetSynth): PWY-7000, PWY-7022, PWY-7020, PWY-7014, PWY-7021
Organism: an organism or community that the file does not name
7 reactions and 12 genes.

reaction | equation | compartment | EC | gene rule | PMID
RXN-13116-ALPHA-GLC-6-P//CPD-14120/Pi.28. | alpha-D-glucose 6-phosphate -> 2-deoxy-L-scyllo-inosose + phosphate | CCO-CYTOSOL | 4.2.3.124 | (G-15017) or (G-15012) or (G-14979) | -
L-glutamine:2-deoxy-scyllo-inosose aminotransferase | L-glutamine + 2-deoxy-L-scyllo-inosose <-> 2-oxoglutaramate + 2-deoxy-scyllo-inosamine | CCO-CYTOSOL | 2.6.1.100 | (G-15016) or (G-15014) or (G-14977) | -
L-glutamine:3-amino-2,3,4-trihydroxycyclohexanone aminotransferase | L-glutamine + 3-amino-2,3-dideoxy-scyllo-inosose <-> 2-oxoglutaramate + 2-deoxystreptamine | CCO-CYTOSOL | 2.6.1.101 | (G-15016) or (G-15014) or (G-14977) | -
2-deoxystreptamine N-acetyl-D-glucosaminyltransferase | UDP-N-acetyl-alpha-D-glucosamine + 2-deoxystreptamine -> H+ + 2'-N-acetylparomamine + UDP | CCO-CYTOSOL | 2.4.1.283 | (G-15046) or (G-15005) or (G-15020) | -
2'-N-acetylparomamine acetylhydrolase | 2'-N-acetylparomamine + H2O -> paromamine + acetate | CCO-CYTOSOL | 3.5.1.112 | (G-15045) or (G-15019) or (G-15006) | -
RXN-13116-GLC-6-P//CPD-14120/Pi.22. | beta-D-glucose 6-phosphate -> 2-deoxy-L-scyllo-inosose + phosphate | CCO-CYTOSOL | 4.2.3.124 | (G-15017) or (G-15012) or (G-14979) | -
D-glucose-6-phosphate phosphate-lyase(2-deoxy-scyllo-inosose-forming) | D-glucopyranose 6-phosphate -> 2-deoxy-L-scyllo-inosose + phosphate | CCO-CYTOSOL | 4.2.3.124 | (G-15017) or (G-15012) or (G-14979) | -